Path2Models BMID000000140282: Benzoxazinoid biosynthesis
Organism: Magnetococcus sp. (strain MC-1)
1 reaction and 1 gene.
The model assigns no subsystems; reactions are grouped by the KEGG pathway of their KEGG reaction, so a group may be only a fragment of its pathway. Arrows are two-way because the pipeline did not curate directions.

1. (1S,2R)-1-C-(indol-3-yl)glycerol 3-phosphate D-glyceraldehyde-3-phosphate-lyase, EC 4.1.2.8, 4.2.1.20
   indole + D-glyceraldehyde 3-phosphate ⇌ (1S,2R)-1-C-(indol-3-yl)glycerol 3-phosphate(2-)  (intracellular)
   Genes: Mmc1_0338
   KEGG R02340